Transport in an organism or community that the file does not name
Subsystem of EcuniculiEcunIII-L (maureencarey/paradigm), a genome-scale metabolic model of an organism or community that the file does not name. It holds 49 reactions and 12 genes.
The model file names no subsystems; reactions are grouped by the subsystem or pathway that their identifiers have in BiGG, VMH, KEGG or MetaCyc, so a group may be only a fragment of its pathway.

1. L-carnitine transport via ABC system
   ATP [cytoplasm] + L-Carnitine [extracellular] + H2O [cytoplasm] → ADP [cytoplasm] + L-Carnitine [cytoplasm] + H+ [cytoplasm] + Phosphate [cytoplasm]
   Genes: M970_111340-t41_1-p1
   Rhea 38722, 38721; MetaNetX MNXR96905

2. D-xylose transport via ABC system
   ATP [cytoplasm] + H2O [cytoplasm] + D-Xylose [extracellular] → ADP [cytoplasm] + H+ [cytoplasm] + Phosphate [cytoplasm] + D-Xylose [cytoplasm]
   Genes: M970_111580-t41_1-p1
   Rhea 29899, 29901; MetaNetX MNXR105268

3. D-methionine transport via ABC system
   ATP [cytoplasm] + H2O [cytoplasm] + D-Methionine [extracellular] → ADP [cytoplasm] + H+ [cytoplasm] + D-Methionine [cytoplasm] + Phosphate [cytoplasm]
   Genes: M970_030330-t41_1-p1
   Rhea 29768, 29769; MetaNetX MNXR101472

4. Crotonobetaine transport in via ABC system
   ATP [cytoplasm] + Crotonobetaine [extracellular] + H2O [cytoplasm] → ADP [cytoplasm] + Crotonobetaine [cytoplasm] + H+ [cytoplasm] + Phosphate [cytoplasm]
   Genes: M970_111340-t41_1-p1
   MetaNetX MNXR96938

5. Proline betaine transport in via ABC system, EC 3.6.3.32
   ATP [cytoplasm] + H2O [cytoplasm] + Proline betaine [extracellular] → ADP [cytoplasm] + H+ [cytoplasm] + Phosphate [cytoplasm] + Proline betaine [cytoplasm]
   Genes: M970_111340-t41_1-p1
   MetaNetX MNXR103193

6. D galactose transport in via proton symport
   D-Galactose [extracellular] + H+ [extracellular] → D-Galactose [cytoplasm] + H+ [cytoplasm]
   Genes: M970_040130-t41_1-p1
   Rhea 29021, 29022; MetaNetX MNXR100026

7. Phosphate transport via ABC system, EC 3.6.3.27
   ATP [cytoplasm] + H2O [cytoplasm] + Phosphate [extracellular] → ADP [cytoplasm] + H+ [cytoplasm] + 2 Phosphate [cytoplasm]
   Genes: M970_080070-t41_1-p1
   Rhea 24442, 24440; MetaNetX MNXR102870

8. Spermidine transport via ABC system, EC 3.6.3.31
   ATP [cytoplasm] + H2O [cytoplasm] + Spermidine [extracellular] → ADP [cytoplasm] + H+ [cytoplasm] + Phosphate [cytoplasm] + Spermidine [cytoplasm]
   Genes: M970_111340-t41_1-p1
   Rhea 30002, 30001; MetaNetX MNXR104494

9. Iron (III) transport via ABC system, EC 3.6.3.30
   ATP [cytoplasm] + Iron (Fe3+) [extracellular] + H2O [cytoplasm] → ADP [cytoplasm] + Iron (Fe3+) [cytoplasm] + H+ [cytoplasm] + Phosphate [cytoplasm]
   Genes: M970_111580-t41_1-p1
   Rhea 12334, 12335; MetaNetX MNXR99525

10. Putrescine transport via ABC system, EC 3.6.3.31
   ATP [cytoplasm] + H2O [cytoplasm] + Putrescine [extracellular] → ADP [cytoplasm] + H+ [cytoplasm] + Phosphate [cytoplasm] + Putrescine [cytoplasm]
   Genes: M970_111340-t41_1-p1
   Rhea 29996, 29997; MetaNetX MNXR103338

11. Na+/K+ Exchanging ATPase, EC 3.6.3.9
   ATP [cytoplasm] + H2O [cytoplasm] + Potassium [extracellular] + Sodium [cytoplasm] → ADP [cytoplasm] + H+ [cytoplasm] + Potassium [cytoplasm] + Sodium [extracellular] + Phosphate [cytoplasm]
   Genes: M970_020260-t41_1-p1
   Rhea 18355, 18354; MetaNetX MNXR102074

12. Arsenobetaine transport in via ABC system
   ARSENOBETAINE C5H11AsO2 [extracellular] + ATP [cytoplasm] + H2O [cytoplasm] → ADP [cytoplasm] + ARSENOBETAINE C5H11AsO2 [cytoplasm] + H+ [cytoplasm] + Phosphate [cytoplasm]
   Genes: M970_111340-t41_1-p1
   MetaNetX MNXR95961

13. Calcium efflux  via ABC system, EC 3.6.3.8
   ATP [cytoplasm] + Calcium [cytoplasm] + H2O [cytoplasm] → ADP [cytoplasm] + Calcium [extracellular] + H+ [cytoplasm] + Phosphate [cytoplasm]
   Genes: M970_020260-t41_1-p1
   Rhea 18105, 18108; MetaNetX MNXR96435

14. Ferrichrome transport via ABC system
   ATP [cytoplasm] + Ferrichrome C24H38FeN9O11 [extracellular] + H2O [cytoplasm] → ADP [cytoplasm] + Ferrichrome C24H38FeN9O11 [cytoplasm] + H+ [cytoplasm] + Phosphate [cytoplasm]
   Genes: M970_080070-t41_1-p1 or M970_101460-t41_1-p1
   MetaNetX MNXR99581

15. Gamma butyrobetaine transport in via ABC system
   ATP [cytoplasm] + Gamma-butyrobetaine [extracellular] + H2O [cytoplasm] → ADP [cytoplasm] + Gamma-butyrobetaine [cytoplasm] + H+ [cytoplasm] + Phosphate [cytoplasm]
   Genes: M970_111340-t41_1-p1
   MetaNetX MNXR100052

16. Choline transport via ABC system
   ATP [cytoplasm] + Choline [extracellular] + H2O [cytoplasm] → ADP [cytoplasm] + Choline [cytoplasm] + H+ [cytoplasm] + Phosphate [cytoplasm]
   Genes: M970_111340-t41_1-p1
   Rhea 38716, 38718; MetaNetX MNXR96691

17. L-proline transport via ABC system
   ATP [cytoplasm] + H2O [cytoplasm] + L-Proline [extracellular] → ADP [cytoplasm] + H+ [cytoplasm] + Phosphate [cytoplasm] + L-Proline [cytoplasm]
   Genes: M970_111340-t41_1-p1
   Rhea 29817, 29818; MetaNetX MNXR103210

18. Zinc transport via ABC system, EC 3.6.3.5
   ATP [cytoplasm] + H2O [cytoplasm] + Zinc [extracellular] → ADP [cytoplasm] + H+ [cytoplasm] + Phosphate [cytoplasm] + Zinc [cytoplasm]
   Genes: M970_051190-t41_1-p1 or M970_111580-t41_1-p1
   Rhea 29798, 29796; MetaNetX MNXR105281

19. Iron  III  dicitrate transport via ABC system
   ATP [cytoplasm] + 2 Citrate [extracellular] + Iron (Fe3+) [extracellular] + H2O [cytoplasm] → ADP [cytoplasm] + 2 Citrate [cytoplasm] + Iron (Fe3+) [cytoplasm] + H+ [cytoplasm] + Phosphate [cytoplasm]
   Genes: M970_111580-t41_1-p1
   MetaNetX MNXR99538

20. Ecotine transport in via ABC system
   ATP [cytoplasm] + Ectoine [extracellular] + H2O [cytoplasm] → ADP [cytoplasm] + Ectoine [cytoplasm] + H+ [cytoplasm] + Phosphate [cytoplasm]
   Genes: M970_111340-t41_1-p1
   Rhea 32790, 32787; MetaNetX MNXR97896

21. Iron (II) transport via ABC system
   ATP [cytoplasm] + Fe2+ [extracellular] + H2O [cytoplasm] → ADP [cytoplasm] + Fe2+ [cytoplasm] + H+ [cytoplasm] + Phosphate [cytoplasm]
   Genes: M970_050360-t41_1-p1
   MetaNetX MNXR99504

22. Glycine betaine transport via ABC system
   ATP [cytoplasm] + Glycine betaine [extracellular] + H2O [cytoplasm] → ADP [cytoplasm] + Glycine betaine [cytoplasm] + H+ [cytoplasm] + Phosphate [cytoplasm]
   Genes: M970_111340-t41_1-p1
   Rhea 32784, 32783; MetaNetX MNXR100314

23. L-methionine transport via ABC system
   ATP [cytoplasm] + H2O [cytoplasm] + L-Methionine [extracellular] → ADP [cytoplasm] + H+ [cytoplasm] + L-Methionine [cytoplasm] + Phosphate [cytoplasm]
   Genes: M970_030330-t41_1-p1
   Rhea 32827, 32830; MetaNetX MNXR101489

24. Manganese transport via ABC system, EC 3.6.3.35
   ATP [cytoplasm] + H2O [cytoplasm] + Manganese [extracellular] → ADP [cytoplasm] + H+ [cytoplasm] + Manganese [cytoplasm] + Phosphate [cytoplasm]
   Genes: M970_111580-t41_1-p1
   Rhea 17366, 17367; MetaNetX MNXR101680

25. Nickel transport via ABC system, EC 3.6.3.24
   ATP [cytoplasm] + H2O [cytoplasm] + Nickel [extracellular] → ADP [cytoplasm] + H+ [cytoplasm] + Nickel [cytoplasm] + Phosphate [cytoplasm]
   Genes: M970_030330-t41_1-p1
   Rhea 15557, 15558; MetaNetX MNXR101959

26. H+-exporting ATPase, EC 3.6.3.6
   ATP [cytoplasm] + H2O [cytoplasm] + H+ [cytoplasm] → ADP [cytoplasm] + 2 H+ [extracellular] + Phosphate [cytoplasm]
   Genes: M970_100960-t41_1-p1
   Rhea 20855, 20854; MetaNetX MNXR96133

27. Choline sulfate transport in via ABC system
   ATP [cytoplasm] + Choline sulfate [extracellular] + H2O [cytoplasm] → ADP [cytoplasm] + Choline sulfate [cytoplasm] + H+ [cytoplasm] + Phosphate [cytoplasm]
   Genes: M970_111340-t41_1-p1
   MetaNetX MNXR96706

28. L aspartate reversible transport via proton symport
   L-Aspartate [extracellular] + H+ [extracellular] → L-Aspartate [cytoplasm] + H+ [cytoplasm]
   MetaNetX MNXR96106

29. Sulfate transport via ABC system, EC 3.6.3.25
   ATP [cytoplasm] + H2O [cytoplasm] + Sulfate [extracellular] → ADP [cytoplasm] + H+ [cytoplasm] + Phosphate [cytoplasm] + Sulfate [cytoplasm]
   Rhea 10194, 10193; MetaNetX MNXR104655

30. Methanesulfonate transport via ABC system
   ATP [cytoplasm] + H2O [cytoplasm] + Methanesulfonate [extracellular] → ADP [cytoplasm] + H+ [cytoplasm] + Methanesulfonate [cytoplasm] + Phosphate [cytoplasm]
   MetaNetX MNXR101741

31. Pyrophosphate energized proton pump, EC 3.6.1.1
   H2O [cytoplasm] + Diphosphate [cytoplasm] → H+ [extracellular] + 2 Phosphate [cytoplasm]
   Rhea 24576, 24579; KEGG R00004; MetaNetX MNXR100808

32. Manganese transport in via proton symport
   H+ [extracellular] + Manganese [extracellular] → H+ [cytoplasm] + Manganese [cytoplasm]
   Rhea 29010, 29007; MetaNetX MNXR101681

33. Cobalt transport via ABC system
   ATP [cytoplasm] + Co2+ [extracellular] + H2O [cytoplasm] → ADP [cytoplasm] + Co2+ [cytoplasm] + H+ [cytoplasm] + Phosphate [cytoplasm]
   Rhea 32779, 32780; MetaNetX MNXR96862

34. L-cysteine transport via ABC system, EC 3.6.3.21
   ATP [cytoplasm] + L-Cysteine [extracellular] + H2O [cytoplasm] → ADP [cytoplasm] + L-Cysteine [cytoplasm] + H+ [cytoplasm] + Phosphate [cytoplasm]
   Rhea 32796, 32798; MetaNetX MNXR97025

35. L-histidine transport via ABC system, EC 3.6.3.21
   ATP [cytoplasm] + H2O [cytoplasm] + L-Histidine [extracellular] → ADP [cytoplasm] + H+ [cytoplasm] + L-Histidine [cytoplasm] + Phosphate [cytoplasm]
   Rhea 29894, 29892; MetaNetX MNXR100644

36. Heme transport via ABC system, EC 3.6.3.41
   ATP [cytoplasm] + H2O [cytoplasm] + Protoheme C34H30FeN4O4 [extracellular] → ADP [cytoplasm] + H+ [cytoplasm] + Protoheme C34H30FeN4O4 [cytoplasm] + Phosphate [cytoplasm]
   Rhea 19262, 19264; MetaNetX MNXR100597

37. Molybdate transport via ABC system, EC 3.6.3.29
   ATP [cytoplasm] + H2O [cytoplasm] + Molybdate [extracellular] → ADP [cytoplasm] + H+ [cytoplasm] + Molybdate [cytoplasm] + Phosphate [cytoplasm]
   Rhea 22021, 22022; MetaNetX MNXR101689

38. ATP synthase three protons for one ATP
   ADP [cytoplasm] + 3 H+ [extracellular] + Phosphate [cytoplasm] → ATP [cytoplasm] + H2O [cytoplasm] + 2 H+ [cytoplasm]

39. D-xylose transport in via proton symport
   H+ [extracellular] + D-Xylose [extracellular] → H+ [cytoplasm] + D-Xylose [cytoplasm]
   Rhea 28959, 28961; MetaNetX MNXR105271

40. Magnesium transport via ABC system, EC 3.6.3.2
   ATP [cytoplasm] + H2O [cytoplasm] + Magnesium [extracellular] → ADP [cytoplasm] + H+ [cytoplasm] + Magnesium [cytoplasm] + Phosphate [cytoplasm]
   Rhea 10261, 10262; MetaNetX MNXR101505

41. Thiosulfate transport via ABC system, EC 3.6.3.25
   ATP [cytoplasm] + H2O [cytoplasm] + Thiosulfate [extracellular] → ADP [cytoplasm] + H+ [cytoplasm] + Phosphate [cytoplasm] + Thiosulfate [cytoplasm]
   Rhea 29873, 29874; MetaNetX MNXR104964

42. L glutamate transport via proton symport  reversible
   L-Glutamate [extracellular] + H+ [extracellular] → L-Glutamate [cytoplasm] + H+ [cytoplasm]
   MetaNetX MNXR100300

43. Chitobiose transport via PTS
   Chitobiose [extracellular] + Phosphoenolpyruvate [cytoplasm] → Chitobiose-6-phosphate [cytoplasm] + Pyruvate [cytoplasm]
   Genes: M970_010020-t41_1-p1
   MetaNetX MNXR96670

44. Protein_t
   protein [cytosol] → protein [extracellular]

45. Facilitated diffusion
   Folate [extracellular] ⇌ Folate [cytoplasm]
   MetaNetX MNXR105408

46. CD2abc2, EC 3.6.3.46
   ATP [cytoplasm] + Cadmium [extracellular] + H2O [cytoplasm] → ADP [cytoplasm] + Cadmium [cytoplasm] + H+ [cytoplasm] + Phosphate [cytoplasm]
   Genes: M970_071490-t41_1-p1
   Rhea 12134, 12132; MetaNetX MNXR96496

47. Cadmium transport out via ABC system, EC 3.6.3.46, 3.6.3.3
   ATP [cytoplasm] + Cadmium [cytoplasm] + H2O [cytoplasm] → ADP [cytoplasm] + Cadmium [extracellular] + H+ [cytoplasm] + Phosphate [cytoplasm]
   Genes: M970_071490-t41_1-p1
   Rhea 12133, 12134; MetaNetX MNXR96495

48. D ribose transport out via ABC system
   ATP [cytoplasm] + H2O [cytoplasm] + D-Ribose [cytoplasm] → ADP [cytoplasm] + H+ [cytoplasm] + Phosphate [cytoplasm] + D-Ribose [extracellular]
   Rhea 29903, 29904; MetaNetX MNXR104035

49. D-ribose transport via ABC system, EC 3.6.3.17
   ATP [cytoplasm] + H2O [cytoplasm] + D-Ribose [extracellular] → ADP [cytoplasm] + H+ [cytoplasm] + Phosphate [cytoplasm] + D-Ribose [cytoplasm]
   Rhea 29905, 29906; MetaNetX MNXR104034

Genes: M970_111340-t41_1-p1, M970_111580-t41_1-p1, M970_030330-t41_1-p1, M970_040130-t41_1-p1, M970_080070-t41_1-p1, M970_071490-t41_1-p1, M970_020260-t41_1-p1, M970_101460-t41_1-p1, M970_051190-t41_1-p1, M970_050360-t41_1-p1, M970_100960-t41_1-p1, M970_010020-t41_1-p1